One subsystem of bin.6.strict (franciscozorrilla/metaGEM), a genome-scale metabolic model of an organism or community that the file does not name: 5 reactions and 2 genes.
The model file names no subsystems; reactions are grouped by the subsystem or pathway that their identifiers have in BiGG, VMH, KEGG or MetaCyc, so a group may be only a fragment of its pathway.

1. Ribose-5-phosphate isomerase, EC 5.3.1.6
   Alpha-D-Ribose 5-phosphate <-> D-Ribulose 5-phosphate  (cytosol)

2. Ribulose 5-phosphate 3-epimerase, EC 5.1.3.1
   D-Ribulose 5-phosphate <-> D-Xylulose 5-phosphate  (cytosol)
   Genes: NODE_12_length_35129_cov_4_361635

3. Transketolase, EC 2.2.1.1
   Alpha-D-Ribose 5-phosphate + D-Xylulose 5-phosphate <-> Glyceraldehyde 3-phosphate + Sedoheptulose 7-phosphate  (cytosol)
   Genes: NODE_65_length_10464_cov_3_856855

4. Transaldolase, EC 2.2.1.2
   Glyceraldehyde 3-phosphate + Sedoheptulose 7-phosphate <-> D-Erythrose 4-phosphate + D-Fructose 6-phosphate  (cytosol)

5. Transketolase, EC 2.2.1.1
   D-Erythrose 4-phosphate + D-Xylulose 5-phosphate <-> D-Fructose 6-phosphate + Glyceraldehyde 3-phosphate  (cytosol)
   Genes: NODE_65_length_10464_cov_3_856855

Genes: NODE_12_length_35129_cov_4_361635, NODE_65_length_10464_cov_3_856855

Subsystem: Pentose phosphate pathway